Path2Models BMID000000140456: Selenocompound metabolism
Organism: Streptococcus pneumoniae (strain JJA)
9 reactions and 9 genes.
The model assigns no subsystems; reactions are grouped by the KEGG pathway of their KEGG reaction, so a group may be only a fragment of its pathway. Arrows are two-way because the pipeline did not curate directions.

1. Hydrogen selenide:NADP+ oxidoreductase, EC 1.8.1.2, 1.8.1.9
   2 H(+) + 3 H2O + 3 NADP(+) + hydrogen selenide <=> 5 H(+) + selenous acid + 3 NADPH  (intracellular)
   Genes: SPJ_1357 or SPJ_1469

2. Selenomethionine:tRNAMet ligase (AMP-forming), EC 6.1.1.10
   diphosphate(3-) + AMP + Sem-tRNA(Met) <=> L-selenomethionine + ATP + tRNA(Met)  (intracellular)
   Genes: SPJ_0730

3. 5-methyltetrahydropteroyltri-L-glutamate:L-selenohomocysteine Se-methyltransferase, EC 2.1.1.13, 2.1.1.14
   5 H(+) + L-selenomethionine + tetrahydropteroyltri-L-glutamate(4-) <=> 5 H(+) + selenohomocysteine + 5-methyltetrahydropteroyltri-L-glutamate(4-)  (intracellular)
   Genes: SPJ_0540 or MetaCyc_GI12_529_MONOMER

4. Selenocystathionine L-homocysteine-lyase (deaminating), EC 4.4.1.8
   2 H(+) + NH4(+) + pyruvate + selenohomocysteine <=> 2 H(+) + L-selenocystathionine + H2O  (intracellular)
   Genes: SPJ_1428 or MetaCyc_GI12_610_MONOMER

5. O-phosphorylhomoserine:selenocysteine Se-(3-amino-3-carboxypropyl)transferase, EC 2.5.1.-, 2.5.1.48
   H(+) + O-phosphonato-L-homoserine(2-) + L-selenocysteine zwitterion <=> H(+) + L-selenocystathionine + phosphate  (intracellular)
   Genes: SPJ_1429

6. O4-succinyl-L-homoserine:L-selenocysteine Se-(3-amino-3-carboxypropyl)transferase, EC 2.5.1.48
   H(+) + L-selenocystathionine + succinate(2-) <=> L-selenocysteine zwitterion + O-succinyl-L-homoserinate(1-)  (intracellular)
   Genes: SPJ_1429

7. L-selenocysteine selenide-lyase (L-alanine-forming), EC 4.4.1.16
   H(+) + L-alanine zwitterion + an oxidized electron acceptor + hydrogen selenide <=> AH2 + L-selenocysteine zwitterion  (intracellular)
   Genes: SPJ_0810

8. Se-methyl-L-selenocysteine methaneselenol-lyase (deaminating; pyruvate-forming), EC 4.4.1.16
   H2O + Se-methyl-L-selenocysteine zwitterion <=> NH4(+) + pyruvate + methylselenol  (intracellular)
   Genes: SPJ_0810

9. methaneselenol:NADP+ oxidoreductase, EC 1.8.1.9
   2 H2O + 2 NADP(+) + methylselenol <=> 2 H(+) + Methylselenic acid + 2 NADPH  (intracellular)
   Genes: SPJ_1357 or SPJ_1469